bin_006 (David-Lee86/min-com-choc): D-galactose degradation I (Leloir pathway)
Organism: an organism or community that the file does not name
5 reactions and 17 genes.

1. UDPglucose 4-epimerase (UDPGLUCEPIM-RXN)
   UDP-α-D-glucose <-> UDP-α-D-galactose  (cytosol)
   Genes: (bin_006_contig9_244187_245197_-) or (bin_006_contig52_39695_40729_+) or (bin_006_contig45_35353_36282_-) or (bin_006_contig52_40741_41058_+) or (bin_006_contig52_39188_39682_+)

2. D-galactose 1-epimerase (ALDOSE1EPIM-RXN)
   β-D-galactopyranose -> α-D-galactopyranose  (cytosol)
   Genes: bin_006_contig33_220271_221329_-

3. galactokinase (GALACTOKIN-RXN)
   α-D-galactopyranose + ATP -> H+ + α-D-galactose 1-phosphate + ADP  (cytosol)
   Genes: (bin_006_contig33_221292_222104_-) or (bin_006_contig33_222280_222438_-) or (bin_006_contig33_222751_223236_-) or (bin_006_contig33_222440_222799_-) or (bin_006_contig33_223309_223479_-)

4. UDPglucose:alpha-D-galactose-1-phosphate uridylyltransferase (GALACTURIDYLYLTRANS-RXN)
   UDP-α-D-glucose + α-D-galactose 1-phosphate -> UDP-α-D-galactose + α-D-glucopyranose 1-phosphate  (cytosol)
   Genes: (bin_006_contig33_222751_223236_-) or (bin_006_contig33_222440_222799_-) or (bin_006_contig33_223309_223479_-)

5. alpha-D-Glucose 1-phosphate 1,6-phosphomutase (PHOSPHOGLUCMUT-RXN)
   α-D-glucopyranose 1-phosphate <-> D-glucopyranose 6-phosphate  (cytosol)
   Genes: (bin_006_contig41_540_827_-) or (bin_006_contig41_197_496_-) or (bin_006_contig33_184018_184854_+) or (bin_006_contig33_183215_183922_+) or (bin_006_contig41_1629_1925_-) or (bin_006_contig63_113934_115268_+)

Genes: bin_006_contig9_244187_245197_-, bin_006_contig52_39695_40729_+, bin_006_contig45_35353_36282_-, bin_006_contig52_40741_41058_+, bin_006_contig52_39188_39682_+, bin_006_contig33_222751_223236_-, bin_006_contig33_222440_222799_-, bin_006_contig33_223309_223479_-, bin_006_contig33_221292_222104_-, bin_006_contig33_222280_222438_-, bin_006_contig33_220271_221329_-, bin_006_contig41_540_827_-, bin_006_contig41_197_496_-, bin_006_contig33_184018_184854_+, bin_006_contig33_183215_183922_+, bin_006_contig41_1629_1925_-, bin_006_contig63_113934_115268_+